One subsystem of 1163740.3 (emmamglass/PATHGENN), a genome-scale metabolic model of Helicobacter pylori Shi112: 3 reactions and 2 genes.
The model file names no subsystems; reactions are grouped by the subsystem or pathway that their identifiers have in BiGG, VMH, KEGG or MetaCyc, so a group may be only a fragment of its pathway.
Gene identifiers with a prefix, such as hmr:Hipma_0927, appear to be sequence matches in KEGG and can belong to other species.

- Plasmenylethanolamine + H2O <=> Aminoethanol + 2-Acyl-1-(1-alkenyl)-sn-glycero-3-phosphate + H+ in the cytosol. R07385 (EC 3.1.4.4), encoded by hmr:Hipma_0927.
- 1-Radyl-2-acyl-sn-glycero-3-phosphocholine + H2O <=> 1-Alkyl-sn-glycero-3-phosphocholine + Carboxylic acid + H+ in the cytosol. Plasmanylcholine 2-acylhydrolase (EC 3.1.1.4), encoded by hhp:HPSH112_04550.
- H2O + Plasmenylethanolamine <=> 1-Alkenylglycerophosphoethanolamine + Carboxylic acid + H+ in the cytosol. Plasmenylethanolamine 2-acylhydrolase (EC 3.1.1.4), encoded by hhp:HPSH112_04550.

Genes: hmr:Hipma_0927, hhp:HPSH112_04550

Subsystem: Ether lipid metabolism